One subsystem of Ylipolytica (BioSystemsUM/merlinv4_paper), a genome-scale metabolic model of Yarrowia lipolytica CLIB122: 15 reactions and 10 genes.

- 8 Amino 7 oxononanoate + S Adenosyl L methionine <=> S Adenosyl 4 methylthio 2 oxobutanoate + 7 8 Diaminononanoate in the cytoplasm. adenosylmethionine 8 amino 7 oxononanoate transaminase (EC 2.6.1.62), encoded by YALI0E21549g.
- ATP + CO2 + 7 8 Diaminononanoate <=> 3 H + Phosphate + ADP + Dethiobiotin in the cytoplasm. dethiobiotin synthase, no gene assigned.
- Dethiobiotin + Sulfur <=> 2 H + Biotin in the cytoplasm. biotin synthase (EC 2.8.1.6), encoded by YALI0D15400g.
- H + L_Aspartate => CO2 + beta_Alanine in the cytoplasm. aspartate 1 decarboxylase (EC 4.1.1.11, 4.1.1.15), no gene assigned.
- ATP + beta_Alanine + R Pantoate => H + AMP + Diphosphate + R Pantothenate in the cytoplasm. pantothenate synthase (EC 6.3.2.1), encoded by YALI0B06006g.
- ATP + R Pantothenate => H + ADP + D 4 Phosphopantothenate in the cytoplasm. pantothenate kinase (EC 2.7.1.33), encoded by YALI0D25476g.
- L_Cysteine + CTP + D 4 Phosphopantothenate => H + Diphosphate + CMP + N R 4 Phosphopantothenoyl L cysteine in the cytoplasm. phosphopantothenate cysteine ligase (EC 6.3.2.5), encoded by YALI0C06996g.
- H + N R 4 Phosphopantothenoyl L cysteine => CO2 + Pantetheine 4 phosphate in the cytoplasm. phosphopantothenoylcysteine decarboxylase (EC 4.1.1.36), encoded by YALI0E06413g.
- H + ATP + Pantetheine 4 phosphate => Diphosphate + Dephospho_CoA in the cytoplasm. pantetheine phosphate adenylyltransferase (EC 2.7.7.3), encoded by YALI0D19426g.
- ATP + Dephospho_CoA => H + ADP + Coenzyme_A in the cytoplasm. dephospho CoA kinase (EC 2.7.1.24), no gene assigned.
- 2_Dehydropantoate + H + Nicotinamide adenine dinucleotide phosphate reduced => Nicotinamide adenine dinucleotide phosphate + R Pantoate in the mitochondrion. 2 dehydropantoate 2 reductase mitochondrial (EC 1.1.1.169), encoded by YALI0D03135g.
- H2O + 5 10 Methylenetetrahydrofolate + 3 Methyl 2 oxobutanoate => 2_Dehydropantoate + 5 6 7 8 Tetrahydrofolate in the cytoplasm. 3 methyl 2 oxobutanoate hydroxymethyltransferase (EC 2.1.2.11), encoded by YALI0B18898g.
- H + Nicotinamide adenine dinucleotide phosphate reduced + 2_Dehydropantoate => Nicotinamide adenine dinucleotide phosphate + R Pantoate in the cytoplasm. 2 dehydropantoate 2 reductase (EC 1.1.1.169), encoded by YALI0F20900g.
- H + ATP + Pantetheine 4 phosphate => Diphosphate + Dephospho_CoA in the mitochondrion. panthetheine phosphate adenylyltransferase (EC 2.7.7.3), encoded by YALI0D19426g.
- ATP + Dephospho_CoA => H + Coenzyme_A + ADP in the mitochondrion. dephospho CoA kinase mitochondrial (EC 2.7.1.24), no gene assigned.

Genes: YALI0E21549g, YALI0D15400g, YALI0F20900g, YALI0D03135g, YALI0B18898g, YALI0B06006g, YALI0D25476g, YALI0E06413g, YALI0C06996g, YALI0D19426g

Subsystem: Pantothenate and CoA Biosynthesis